Cardiolipin Biosynthesis CL(11:0/18:0/i-21:0/24:0) (SMP0185236)

Organism: Homo sapiens
Category: Metabolite Pathway / Metabolic

Summary
Cardiolipin (CL) is an important component of the inner mitochondrial membrane where it constitutes about 20% of the total lipid composition. It is essential for the optimal function of numerous enzymes that are involved in mitochondrial energy metabolism (Wikipedia). Cardiolipin biosynthesis occurs mainly in the mitochondria, but there also exists an alternative synthesis route for CDP-diacylglycerol that takes place in the endoplasmic reticulum. This second route may supplement this pathway. All membrane-localized enzymes are coloured dark green in the image. First, dihydroxyacetone phosphate (or glycerone phosphate) from glycolysis is used by the cytosolic enzyme glycerol-3-phosphate dehydrogenase [NAD(+)] to synthesize sn-glycerol 3-phosphate. Second, the mitochondrial outer membrane enzyme glycerol-3-phosphate acyltransferase esterifies an acyl-group to the sn-1 position of sn-glycerol 3-phosphate to form 1-acyl-sn-glycerol 3-phosphate (lysophosphatidic acid or LPA). Third, the enzyme 1-acyl-sn-glycerol-3-phosphate acyltransferase converts LPA into phosphatidic acid (PA or 1,2-diacyl-sn-glycerol 3-phosphate) by esterifying an acyl-group to the sn-2 position of the glycerol backbone. PA is then transferred to the inner mitochondrial membrane to continue cardiolipin synthesis. Fourth, magnesium-dependent phosphatidate cytidylyltransferase catalyzes the conversion of PA into CDP-diacylglycerol. Fifth, CDP-diacylglycerol--glycerol-3-phosphate 3-phosphatidyltransferase synthesizes phosphatidylglycerophosphate (PGP). Sixth, phosphatidylglycerophosphatase and protein-tyrosine phosphatase dephosphorylates PGP to form phosphatidylglycerol (PG). Last, cardiolipin synthase catalyzes the synthesis of cardiolipin by transferring a phosphatidyl group from a second CDP-diacylglycerol to PG. It requires a divalent metal cation cofactor.

References
PMID 16678169, PMID 21173190, PMID 22409430, PMID 18238778, PMID 24549054, PMID 7772607, PMID 14702039, PMID 17974005